De Novo Triacylglycerol Biosynthesis TG(20:3(5Z,8Z,11Z)/20:4(5Z,8Z,11Z,14Z)/20:4(5Z,8Z,11Z,14Z)) (SMP0091892, PW092913)

Organism: Rattus norvegicus
Category: Metabolic

Description
A triglyceride (TG, triacylglycerol, TAG, or triacylglyceride) is an ester derived from glycerol and three fatty acids. Triglycerides are the main constituents of body fat in humans and other animals, as well as vegetable fat. They are also present in the blood to enable the bidirectional transference of adipose fat and blood glucose from the liver, and are a major component of human skin oils (Wikipedia). De novo biosynthesis of triglycerides is also known as the phosphatidic acid pathway, and it is mainly associated with the liver and adipose tissue. All membrane-localized enzymes are coloured dark green in the image. First, dihydroxyacetone phosphate (or glycerone phosphate) from glycolysis is used by the cytosolic enzyme glycerol-3-phosphate dehydrogenase [NAD(+)] to synthesize sn-glycerol 3-phosphate. Second, the mitochondrial outer membrane enzyme glycerol-3-phosphate acyltransferase esterifies an acyl-group to the sn-1 position of sn-glycerol 3-phosphate to form 1-acyl-sn-glycerol 3-phosphate (lysophosphatidic acid or LPA). The next three steps are localized to the endoplasmic reticulum membrane. The enzyme 1-acyl-sn-glycerol-3-phosphate acyltransferase converts LPA into phosphatidic acid (1,2-diacyl-sn-glycerol 3-phosphate) by esterifying an acyl-group to the sn-2 position of the glycerol backbone. Next, magnesium-dependent phosphatidate phosphatase catalyzes the conversion of phosphatidic acid into diacylglycerol. Last, the enzyme diacylglycerol O-acyltransferase synthesizes triacylglycerol from diacylglycerol and a fatty acyl-CoA.

Reactions
1. NADH + Dihydroxyacetone phosphate + Hydrogen Ion => NAD + Glycerol 3-phosphate; enzyme: Glycerol-3-phosphate dehydrogenase [NAD(+)], cytoplasmic (Gpd1l)
2. Meadoyl-CoA + Glycerol 3-phosphate => Coenzyme A + LPA(20:3(5Z,8Z,11Z)/0:0); enzyme: Glycerol-3-phosphate acyltransferase 2, mitochondrial (Gpat2)
3. Transport: LPA(20:3(5Z,8Z,11Z)/0:0) [Mitochondrial Outer Membrane] => LPA(20:3(5Z,8Z,11Z)/0:0) [Endoplasmic Reticulum Membrane]
4. Arachidonyl-CoA + LPA(20:3(5Z,8Z,11Z)/0:0) => Coenzyme A + PA(20:3(5Z,8Z,11Z)/20:4(5Z,8Z,11Z,14Z)); enzyme: 1-acylglycerol-3-phosphate O-acyltransferase 1
5. PA(20:3(5Z,8Z,11Z)/20:4(5Z,8Z,11Z,14Z)) + Water => DG(20:3(5Z,8Z,11Z)/20:4(5Z,8Z,11Z,14Z)/0:0) + Phosphate; enzyme: Lipin 2
6. DG(20:3(5Z,8Z,11Z)/20:4(5Z,8Z,11Z,14Z)/0:0) + Arachidonyl-CoA => Coenzyme A + TG(20:3(5Z,8Z,11Z)/20:4(5Z,8Z,11Z,14Z)/20:4(5Z,8Z,11Z,14Z)); enzyme: Diacylglycerol O-acyltransferase (Dgat1)

Linked pathways
Glycolysis via Dihydroxyacetone phosphate

Proteins
Glycerol-3-phosphate dehydrogenase [NAD(+)] (Gpd1l, D3ZAP9); Glycerol-3-phosphate acyltransferase 2, mitochondrial (Gpat2, D3ZI76); 1-acylglycerol-3-phosphate O-acyltransferase 1; Lipin 2; Diacylglycerol O-acyltransferase 1 (Dgat1, Q9ERM3)

Metabolites
Arachidonyl-CoA; Coenzyme A; DG(20:3(5Z,8Z,11Z)/20:4(5Z,8Z,11Z,14Z)/0:0); Dihydroxyacetone phosphate; Glycerol 3-phosphate; Hydrogen Ion; LPA(20:3(5Z,8Z,11Z)/0:0); Meadoyl-CoA; NAD; NADH; PA(20:3(5Z,8Z,11Z)/20:4(5Z,8Z,11Z,14Z)); Phosphate; TG(20:3(5Z,8Z,11Z)/20:4(5Z,8Z,11Z,14Z)/20:4(5Z,8Z,11Z,14Z)); Water